One subsystem of AGORA2 Coprobacillus sp 3 3 56FAA, a genome-scale metabolic model of Coprobacillus sp 3 3 56FAA, version 2.01: 3 reactions and 8 genes.

reaction | equation | compartment | EC | gene rule | PMID
prephenate dehydrogenase | NAD+ + Prephenate => 3-(4-hydroxyphenyl)pyruvate + CO2 + NADH | cytosol | 1.3.1.12 | HMPREF1021_RS09255 | -
Tyrosine Transaminase | 2-Oxoglutarate + L-tyrosine <=> 3-(4-hydroxyphenyl)pyruvate + L-glutamate | cytosol | 2.6.1.1, 2.6.1.5, 2.6.1.57, 2.6.1.9 | (HMPREF1021_RS03385 or HMPREF1021_RS00985 or HMPREF1021_RS09675 or HMPREF1021_RS05295 or HMPREF1021_RS13955 or HMPREF1021_RS15245) or (HMPREF1021_RS03740 and unknown gene) | -
PrephenateNADP+ oxidoreductase(decarboxylating) | NADP+ + Prephenate => 3-(4-hydroxyphenyl)pyruvate + CO2 + NADPH | cytosol | 1.3.1.13 | HMPREF1021_RS09255 | -

Subsystem: Tyrosine metabolism